Organism: Homo sapiens
Category: Metabolite Pathway / Metabolic

## Summary
A triglyceride (TG, triacylglycerol, TAG, or triacylglyceride) is an ester derived from glycerol and three fatty acids. Triglycerides are the main constituents of body fat in humans and other animals, as well as vegetable fat. They are also present in the blood to enable the bidirectional transference of adipose fat and blood glucose from the liver, and are a major component of human skin oils. (Wikipedia) De novo biosynthesis of triglycerides is also known as the phosphatidic acid pathway, and it is mainly associated with the liver and adipose tissue. All membrane-localized enzymes are coloured dark green in the image. First, dihydroxyacetone phosphate (or glycerone phosphate) from glycolysis is used by the cytosolic enzyme glycerol-3-phosphate dehydrogenase [NAD(+)] to synthesize sn-glycerol 3-phosphate. Second, the mitochondrial outer membrane enzyme glycerol-3-phosphate acyltransferase esterifies an acyl-group to the sn-1 position of sn-glycerol 3-phosphate to form 1-acyl-sn-glycerol 3-phosphate (lysophosphatidic acid or LPA). The next three steps are localized to the endoplasmic reticulum membrane. The enzyme 1-acyl-sn-glycerol-3-phosphate acyltransferase converts LPA into phosphatidic acid (1,2-diacyl-sn-glycerol 3-phosphate) by esterifying an acyl-group to the sn-2 position of the glycerol backbone. Next, magnesium-dependent phosphatidate phosphatase catalyzes the conversion of phosphatidic acid into diacylglycerol. Last, the enzyme diacylglycerol O-acyltransferase synthesizes triacylglycerol from diacylglycerol and a fatty acyl-CoA.

## Proteins
Glycerol-3-phosphate acyltransferase 1, mitochondrial (GPAM, Q9HCL2); Glycerol-3-phosphate dehydrogenase [NAD(+)], cytoplasmic (GPD1, P21695); 1-acyl-sn-glycerol-3-phosphate acyltransferase alpha (AGPAT1, Q99943); Diacylglycerol O-acyltransferase 1 (DGAT1, O75907); Phosphatidate phosphatase LPIN1 (LPIN1, Q14693)

## Metabolites
Coenzyme A; DG(16:0/18:4(6Z,9Z,12Z,15Z)/0:0); Dihydroxyacetone phosphate; Eicosadienoyl-CoA; Glycerol 3-phosphate; Hydrogen Ion; LPA(16:0/0:0); NAD; NADH; PA(16:0/18:4(6Z,9Z,12Z,15Z)); Palmityl-CoA; Phosphate; Stearidonoyl-CoA; TG(16:0/18:4(6Z,9Z,12Z,15Z)/20:2(11Z,14Z)); Water

## Steps
1. NADH + Dihydroxyacetone phosphate + Hydrogen Ion => NAD + Glycerol 3-phosphate; catalysed by Glycerol-3-phosphate dehydrogenase [NAD(+)], cytoplasmic (GPD1)
2. Palmityl-CoA + Glycerol 3-phosphate => Coenzyme A + LPA(16:0/0:0); catalysed by Glycerol-3-phosphate acyltransferase 1, mitochondrial (GPAM)
3. LPA(16:0/0:0) + Stearidonoyl-CoA => Coenzyme A + PA(16:0/18:4(6Z,9Z,12Z,15Z)); catalysed by 1-acyl-sn-glycerol-3-phosphate acyltransferase alpha (AGPAT1)
4. PA(16:0/18:4(6Z,9Z,12Z,15Z)) + Water => DG(16:0/18:4(6Z,9Z,12Z,15Z)/0:0) + Phosphate; catalysed by Phosphatidate phosphatase LPIN1 (LPIN1)
5. DG(16:0/18:4(6Z,9Z,12Z,15Z)/0:0) + Eicosadienoyl-CoA => Coenzyme A + TG(16:0/18:4(6Z,9Z,12Z,15Z)/20:2(11Z,14Z)); catalysed by Diacylglycerol O-acyltransferase 1 (DGAT1)

## Linked pathways
Glycolysis via Dihydroxyacetone phosphate

## References
PMID 18238778, PMID 21873652, PMID 16214399, PMID 8944226, PMID 24549054, PMID 7772607, PMID 14702039, PMID 17974005

Pathway: De Novo Triacylglycerol Biosynthesis TG(16:0/18:4(6Z,9Z,12Z,15Z)/20:2(11Z,14Z)) (SMP0032751, PW033651)